One subsystem of Gut microbiome atlas model msp_0112, a genome-scale metabolic model of Blautia hydrogenotrophica (metagenomic species pangenome msp_0112): 22 reactions.
The model file names no subsystems; reactions are grouped by the subsystem or pathway that their identifiers have in BiGG, VMH, KEGG or MetaCyc, so a group may be only a fragment of its pathway.

1. D-serine ammonia-lyase, EC 4.3.1.18
   D-Serine => NH3 + Pyruvate  (cytosol)

2. L-Serine:pyruvate aminotransferase, EC 2.6.1.51
   Pyruvate + L-Serine <=> L-Alanine + Hydroxypyruvate  (cytosol)

3. L-Serine:glyoxylate aminotransferase, EC 2.6.1.45
   Glyoxalate + L-Serine <=> Glycine + Hydroxypyruvate  (cytosol)

4. Glycine:2-oxoglutarate aminotransferase, EC 2.6.1.4
   2-Oxoglutarate + Glycine <=> L-Glutamate + Glyoxalate  (cytosol)

5. 3-Phosphoserine:2-oxoglutarate aminotransferase, EC 2.6.1.52
   2-Oxoglutarate + phosphoserine <=> L-Glutamate + 3-Phosphonooxypyruvate  (cytosol)

6. L-2,4-diaminobutyrate:2-oxoglutarate 4-aminotransferase, EC 2.6.1.76
   L-Glutamate + L-Aspartate4-semialdehyde <=> 2-Oxoglutarate + L-2,4-Diaminobutyrate  (cytosol)

7. L-2,4-diaminobutanoate carboxy-lyase, EC 4.1.1.86
   H+ + L-2,4-Diaminobutyrate => CO2 + 1,3-Propanediamine  (cytosol)

8. 3-Phospho-D-glycerate:NAD+ 2-oxidoreductase, EC 1.1.1.95
   NADH + H+ + 3-Phosphonooxypyruvate => NAD + 3-Phosphoglycerate  (cytosol)

9. L-Threonine acetaldehyde-lyase, EC 4.1.2.5
   Glycine + Acetaldehyde => L-Threonine  (cytosol)

10. L-threonine ammonia-lyase, EC 4.3.1.19
   L-Threonine => NH3 + 2-Oxobutyrate  (cytosol)

11. L-Cystathionine Lysteine-lyase (deaminating), EC 4.4.1.1
   H2O + Cystathionine <=> NH3 + L-Cysteine + 2-Oxobutyrate  (cytosol)

12. 5,10-Methylenetetrahydrofolate:glycine hydroxymethyltransferase, EC 2.1.2.1
   H2O + Glycine + 5-10-Methylenetetrahydrofolate <=> L-Serine + Tetrahydrofolate  (cytosol)

13. L-serine ammonia-lyase, EC 4.2.1.13, 4.3.1.15, 4.3.1.17, 4.3.1.19
   L-Serine => NH3 + Pyruvate  (cytosol)

14. L-Serine hydro-lyase (adding indoleglycerol-phosphate), EC 4.2.1.20
   L-Serine + Indoleglycerol phosphate => H2O + L-Tryptophan + Glyceraldehyde3-phosphate  (cytosol)

15. S-aminomethyldihydrolipoylprotein:(6S)-tetrahydrofolate, EC 2.1.2.10
   Tetrahydrofolate + S-Aminomethyldihydrolipoylprotein <=> NH3 + 5-10-Methylenetetrahydrofolate + Dihydrolipolprotein  (cytosol)

16. dihydrolipoylprotein:NAD+ oxidoreductase, EC 1.8.1.4
   NAD + Dihydrolipolprotein <=> NADH + H+ + Lipoylprotein  (cytosol)

17. glycine:lipoylprotein oxidoreductase (decarboxylating and, EC 1.4.4.2
   Glycine + H+ + Lipoylprotein => CO2 + S-Aminomethyldihydrolipoylprotein  (cytosol)

18. ATP:L-aspartate 4-phosphotransferase, EC 2.7.2.4
   ATP + L-Aspartate + H+ <=> ADP + 4-Phospho-L-aspartate  (cytosol)

19. L-Aspartate-4-semialdehyde:NADP+ oxidoreductase (phosphorylating), EC 1.2.1.11
   NADP + Phosphate + L-Aspartate4-semialdehyde <=> NADPH + 4-Phospho-L-aspartate  (cytosol)

20. Sarcosine:oxygen oxidoreductase (demethylating), EC 1.5.3.1
   H2O + O2 + Sarcosine => H2O2 + Glycine + Formaldehyde  (cytosol)

21. O-Phospho-L-homoserine phospho-lyase (adding water), EC 4.2.3.1, 4.2.99.2
   H2O + O-Phospho-L-homoserine => Phosphate + H+ + L-Threonine  (cytosol)

22. L-Allothreonine acetaldehyde-lyase, EC 4.1.2.5
   L-Allothreonine => Glycine + Acetaldehyde  (cytosol)

Subsystem: Glycine, serine and threonine metabolism